One subsystem of myb71 (jotech/gapseq), a genome-scale metabolic model of an organism or community that the file does not name: 3 reactions and 3 genes.

- Glucose-1-phosphate + TTP <-> PPi + dTDPglucose in the cytosol. dTTP:alpha-D-glucose-1-phosphate thymidylyltransferase (EC 2.7.7.24), encoded by MYb71_1_589.
- dTDPglucose -> H2O + dTDP-4-oxo-6-deoxy-D-glucose in the cytosol. dTDPglucose 4,6-hydro-lyase (EC 4.2.1.46), encoded by MYb71_1_587.
- S-Adenosyl-L-methionine + dTDP-3-amino-2,3,6-trideoxy-D-threo-hexopyranos-4-ulose -> H+ + S-Adenosyl-homocysteine + dTDP-3-amino-2,3,6-trideoxy-C-methyl-D-erythro-hexopyranos-4-ulose in the cytosol. rxn04476, encoded by MYb71_2_1494.

Subsystem: dTDP-beta-L-4-epi-vancosamine biosynthesis